Organism: Homo sapiens
Category: Metabolite Pathway / Metabolic

Description
A triglyceride (TG, triacylglycerol, TAG, or triacylglyceride) is an ester derived from glycerol and three fatty acids. Triglycerides are the main constituents of body fat in humans and other animals, as well as vegetable fat. They are also present in the blood to enable the bidirectional transference of adipose fat and blood glucose from the liver, and are a major component of human skin oils. (Wikipedia) De novo biosynthesis of triglycerides is also known as the phosphatidic acid pathway, and it is mainly associated with the liver and adipose tissue. All membrane-localized enzymes are coloured dark green in the image. First, dihydroxyacetone phosphate (or glycerone phosphate) from glycolysis is used by the cytosolic enzyme glycerol-3-phosphate dehydrogenase [NAD(+)] to synthesize sn-glycerol 3-phosphate. Second, the mitochondrial outer membrane enzyme glycerol-3-phosphate acyltransferase esterifies an acyl-group to the sn-1 position of sn-glycerol 3-phosphate to form 1-acyl-sn-glycerol 3-phosphate (lysophosphatidic acid or LPA). The next three steps are localized to the endoplasmic reticulum membrane. The enzyme 1-acyl-sn-glycerol-3-phosphate acyltransferase converts LPA into phosphatidic acid (1,2-diacyl-sn-glycerol 3-phosphate) by esterifying an acyl-group to the sn-2 position of the glycerol backbone. Next, magnesium-dependent phosphatidate phosphatase catalyzes the conversion of phosphatidic acid into diacylglycerol. Last, the enzyme diacylglycerol O-acyltransferase synthesizes triacylglycerol from diacylglycerol and a fatty acyl-CoA.

Reactions
1. NADH + Dihydroxyacetone phosphate + Hydrogen Ion => NAD + Glycerol 3-phosphate; catalysed by Glycerol-3-phosphate dehydrogenase [NAD(+)], cytoplasmic (GPD1)
2. Tetracosanoyl-CoA + Glycerol 3-phosphate => Coenzyme A + LPA(24:0/0:0); catalysed by Glycerol-3-phosphate acyltransferase 1, mitochondrial (GPAM)
3. LPA(24:0/0:0) + gamma-Linolenoyl-CoA => Coenzyme A + PA(24:0/18:3(6Z,9Z,12Z)); catalysed by 1-acyl-sn-glycerol-3-phosphate acyltransferase alpha (AGPAT1)
4. Water + PA(24:0/18:3(6Z,9Z,12Z)) => DG(24:0/18:3(6Z,9Z,12Z)/0:0) + Phosphate; catalysed by Phosphatidate phosphatase LPIN1 (LPIN1)
5. DG(24:0/18:3(6Z,9Z,12Z)/0:0) + Osbondoyl-CoA => Coenzyme A + TG(24:0/18:3(6Z,9Z,12Z)/22:5(4Z,7Z,10Z,13Z,16Z)); catalysed by Diacylglycerol O-acyltransferase 1 (DGAT1)

Linked pathways
Glycolysis via Dihydroxyacetone phosphate

Proteins
Glycerol-3-phosphate acyltransferase 1, mitochondrial (GPAM, Q9HCL2); Glycerol-3-phosphate dehydrogenase [NAD(+)], cytoplasmic (GPD1, P21695); 1-acyl-sn-glycerol-3-phosphate acyltransferase alpha (AGPAT1, Q99943); Diacylglycerol O-acyltransferase 1 (DGAT1, O75907); Phosphatidate phosphatase LPIN1 (LPIN1, Q14693)

Metabolites
Coenzyme A; DG(24:0/18:3(6Z,9Z,12Z)/0:0); Dihydroxyacetone phosphate; Glycerol 3-phosphate; Hydrogen Ion; LPA(24:0/0:0); NAD; NADH; Osbondoyl-CoA; PA(24:0/18:3(6Z,9Z,12Z)); Phosphate; TG(24:0/18:3(6Z,9Z,12Z)/22:5(4Z,7Z,10Z,13Z,16Z)); Tetracosanoyl-CoA; Water; gamma-Linolenoyl-CoA

References
PMID 18238778, PMID 21873652, PMID 16214399, PMID 8944226, PMID 24549054, PMID 7772607, PMID 14702039, PMID 17974005

Pathway: De Novo Triacylglycerol Biosynthesis TG(24:0/18:3(6Z,9Z,12Z)/22:5(4Z,7Z,10Z,13Z,16Z)) (SMP0020422, PW021297)